Pathway: Sulfur cycle - Campylobacter californiensis
KEGG pathway ccaq01320
Organism: Campylobacter californiensis (Prokaryotes > Bacteria > Campylobacterota > Campylobacter)
Projected from a reference pathway through KEGG orthologs, so not all of it need apply to this organism.
Class: Pathway map

[Reactions]
  Sulfate => Adenylyl sulfate. ATP + Sulfate <=> Diphosphate + Adenylyl sulfate (R00529, EC 2.7.7.4). Catalysed by sulfate adenylyltransferase: sat (CCAL_1262).
  Hydrogen sulfide => L-Cysteine. O-Acetyl-L-serine + Hydrogen sulfide <=> L-Cysteine + Acetate (R00897, EC 2.5.1.47). Catalysed by cysteine synthase: cysK (CCAL_1158).

[Modules complete in this genome]
  Cysteine biosynthesis, serine => cysteine (M00021)
